Cardiolipin Biosynthesis CL(16:0/17:0/a-21:0/i-22:0) (SMP0664423)

Organism: Rattus norvegicus
Category: Metabolite Pathway / Metabolic
Propagated by homology from SMP0223913

Summary:
Cardiolipin (CL) is an important component of the inner mitochondrial membrane where it constitutes about 20% of the total lipid composition. It is essential for the optimal function of numerous enzymes that are involved in mitochondrial energy metabolism (Wikipedia). Cardiolipin biosynthesis occurs mainly in the mitochondria, but there also exists an alternative synthesis route for CDP-diacylglycerol that takes place in the endoplasmic reticulum. This second route may supplement this pathway. All membrane-localized enzymes are coloured dark green in the image. First, dihydroxyacetone phosphate (or glycerone phosphate) from glycolysis is used by the cytosolic enzyme glycerol-3-phosphate dehydrogenase [NAD(+)] to synthesize sn-glycerol 3-phosphate. Second, the mitochondrial outer membrane enzyme glycerol-3-phosphate acyltransferase esterifies an acyl-group to the sn-1 position of sn-glycerol 3-phosphate to form 1-acyl-sn-glycerol 3-phosphate (lysophosphatidic acid or LPA). Third, the enzyme 1-acyl-sn-glycerol-3-phosphate acyltransferase converts LPA into phosphatidic acid (PA or 1,2-diacyl-sn-glycerol 3-phosphate) by esterifying an acyl-group to the sn-2 position of the glycerol backbone. PA is then transferred to the inner mitochondrial membrane to continue cardiolipin synthesis. Fourth, magnesium-dependent phosphatidate cytidylyltransferase catalyzes the conversion of PA into CDP-diacylglycerol. Fifth, CDP-diacylglycerol--glycerol-3-phosphate 3-phosphatidyltransferase synthesizes phosphatidylglycerophosphate (PGP). Sixth, phosphatidylglycerophosphatase and protein-tyrosine phosphatase dephosphorylates PGP to form phosphatidylglycerol (PG). Last, cardiolipin synthase catalyzes the synthesis of cardiolipin by transferring a phosphatidyl group from a second CDP-diacylglycerol to PG. It requires a divalent metal cation cofactor.

References:
PMID 15057822, PMID 22673903, PMID 15489334, PMID 15632090